Amino Acid Metabolism in an organism or community that the file does not name
Subsystem of SRR9222310.asm1 (Gibbons-Lab/2021_microbiome_course_data), a genome-scale metabolic model of an organism or community that the file does not name. It holds 64 reactions and 33 genes.
The model file names no subsystems; reactions are grouped by the subsystem or pathway that their identifiers have in BiGG, VMH, KEGG or MetaCyc, so a group may be only a fragment of its pathway.

reaction | equation | compartment | EC | gene rule | PMID
2ACLMM: 2-Acetolactate methylmutase | (S)-2-Acetolactate -> 2-Oxo-3-hydroxyisovalerate | cytosol | - | k141_67_19 | -
KARA4: (R)-2,3-Dihydroxy-3-methylbutanoate:NADP+ oxidoreductase | (R)-2,3-Dihydroxy-3-methylbutanoate + NADP+ <-> 2-Oxo-3-hydroxyisovalerate + H+ + NADPH | cytosol | - | k141_67_19 | -
2MBALDH: 2 methylbutanal dehydrogenase acid forming | 2 methylbutyraldehyde + H2O + NAD+ <-> 2 methyl butanoic acid + 2 H+ + NADH | cytosol | - | - | -
ACLS_b: Acetolactate synthase | (S)-2-Acetolactate + Thiamine diphosphate <-> Hydroxy ethyl Thiamin diphosphate + Pyruvate | cytosol | 2.2.1.6 | k141_67_21 or k141_71_81 | -
ACSERHS: O3-Acetyl-L-serine acetate-lyase (adding hydrogen sulfide) | O-Acetyl-L-serine + Reduced thioredoxin + Thiosulfate -> Acetate + L-Cysteine + Sulfite + Oxidized thioredoxin + H+ | cytosol | - | k141_24_83 | -
ASPTA4: Aspartate transaminase | 2-Oxoglutarate + L-Cysteine -> L-Glutamate + Mercaptopyruvate | cytosol | - | k141_28_76 | -
ADPTA: Acetyldiaminopimelate transaminase | 2-Oxoglutarate + N6 Acetyl LL 2 6 diaminoheptanedioate + H+ <-> N Acetyl L 2 amino 6 oxopimelate + L-Glutamate | cytosol | - | - | -
AMPEP5: Aminopeptidase | Ala L glu L + H2O <-> L-Alanine + L-Glutamate | cytosol | - | k141_55_38 | -
ALAD_L: L-alanine dehydrogenase | L-Alanine + H2O + NAD+ -> H+ + NADH + Ammonium + Pyruvate | cytosol | 1.4.1.1 | k141_68_169 | -
AMPEP12: Aminopeptidase | Ala-Gln + H2O <-> L-Alanine + L-Glutamine | cytosol | - | k141_55_38 | -
AMPEP13: Aminopeptidase | Ala L asp L + H2O <-> L-Alanine + L-Aspartate | cytosol | - | k141_55_38 | -
AMPEP14: Aminopeptidase | H2O + H+ + Met L ala L C8H16N2O3S <-> L-Alanine + L-Methionine | cytosol | - | k141_55_38 | -
AMPEP2: Aminopeptidase | Ala-L-Thr-L + H2O <-> L-Alanine + L-Threonine | cytosol | - | k141_55_38 | -
AMPEP4: Aminopeptidase | L-alanylglycine + H2O <-> L-Alanine + Glycine | cytosol | - | k141_55_38 | -
AMPEP6: Aminopeptidase | Ala-Leu + H2O <-> L-Alanine + L-Leucine | cytosol | - | k141_55_38 | -
AMPEP7: Aminopeptidase | Ala-His + H2O <-> L-Alanine + L-Histidine | cytosol | - | k141_55_38 | -
GLYLEUAP: Gly-Leu aminopeptidase | Gly-Leu + H2O <-> Glycine + L-Leucine + H+ | cytosol | - | k141_55_38 | -
AMPEP1: Aminopeptidase | Gly asn L + H2O <-> L-Asparagine + Glycine | cytosol | - | k141_55_38 | -
AMPEP10: Aminopeptidase | Gly asp L + H2O <-> L-Aspartate + Glycine | cytosol | - | k141_55_38 | -
ARGSS2: Argininosuccinate synthase, reversible | L-Aspartate + ATP + L-Citrulline -> AMP + N(omega)-(L-Arginino)succinate + Diphosphate + H+ | cytosol | - | k141_50_9 | -
LASP2OA: L-Aspartate 2-oxoglutarate aminotransferase | L-Arogenate + Oxaloacetate <-> L-Aspartate + Prephenate + H+ | cytosol | - | k141_68_421 | -
AMPEP3: Aminopeptidase | Gly-Gln + H2O <-> L-Glutamine + Glycine | cytosol | - | k141_55_38 | -
CBPS_1: Carbamoyl-phosphate synthase (glutamine-hydrolysing) | 2 ATP + L-Glutamine + H2O + Bicarbonate -> 2 ADP + Carbamoyl phosphate + L-Glutamate + 2 H+ + Phosphate | cytosol | - | k141_68_145 and k141_68_146 | -
OCBT_2: Ornithine carbamoyltransferase | Carbamoyl phosphate + Ornithine <-> L-Citrulline + H+ + Phosphate | cytosol | - | k141_68_220 | -
AMPEP8: Aminopeptidase | Gly glu L + H2O <-> L-Glutamate + Glycine | cytosol | - | k141_55_38 | -
ORNTAC: Ornithine transacetylase | N2-Acetyl-L-ornithine + L-Glutamate <-> N-Acetyl-L-glutamate + Ornithine | cytosol | 2.3.1.35 | k141_68_87 | -
AMPEP9: Aminopeptidase | Gly-Met + H2O <-> Glycine + L-Methionine | cytosol | - | k141_55_38 | -
GLYCYSAP: Gly-Cys aminopeptidase | Gly-Cys + H2O <-> L-Cysteine + Glycine + H+ | cytosol | - | k141_55_38 | -
GLYPHEAP: Gly-Phe aminopeptidase | Gly-Phe + H2O <-> Glycine + L-Phenylalanine + H+ | cytosol | - | k141_55_38 | -
GLYTYRAP: Gly-Try aminopeptidase | Gly-Tyr + H2O <-> Glycine + L-Tyrosine + H+ | cytosol | - | k141_55_38 | -
PLPS: Pyridoxal-5-phosphate synthase | Glyceraldehyde 3-phosphate + L-Glutamine + Alpha-D-Ribose 5-phosphate -> L-Glutamate + 3 H2O + H+ + Phosphate + Pyridoxal 5'-phosphate | cytosol | - | k141_40_4 and k141_40_5 | -
PLPS_1: Pyridoxal-5-phosphate synthase | Glyceraldehyde 3-phosphate + L-Glutamine + D-Ribulose 5-phosphate -> L-Glutamate + 3 H2O + H+ + Phosphate + Pyridoxal 5'-phosphate | cytosol | - | k141_40_4 and k141_40_5 | -
PTHRP: Phospho-threonine phosphatase | H2O + L-Threonine O-3-phosphate <-> Phosphate + L-Threonine | cytosol | - | k141_33_126 | -
AMPEP11: Aminopeptidase | Gly pro L C7H12N2O3 + H2O -> Glycine + H+ + L-Proline | cytosol | - | k141_55_38 | -
AMPEP15: Aminopeptidase | H2O + Proline-histidine-glutamine tripeptide -> L-Glutamate + L-Histidine + L-Proline | cytosol | - | k141_55_38 | -
AMPEP16: Aminopeptidase | H2O + Lysine-glutamine-glycine tripeptide -> L-Glutamate + Glycine + L-Lysine | cytosol | - | k141_55_38 | -
AMPEP17: Aminopeptidase | Glycine-glycine-glutamine tripeptide + H2O -> L-Glutamine + 2 Glycine | cytosol | - | k141_55_38 | -
AMPEP18: Aminopeptidase | H2O + Serine-glutamine-glycine tripeptide -> L-Glutamate + Glycine + L-Serine | cytosol | - | k141_55_38 | -
ASAD_1: Aspartate-semialdehyde dehydrogenase | 4-Phospho-L-aspartate + NADPH + H+ <-> L-Aspartate 4-semialdehyde + NADP+ + Phosphate | cytosol | - | k141_28_8 | -
CYSGL: Cystathionine gamma-lyase | O-Acetyl-L-serine + L-Homocysteine -> Acetate + L-Cystathionine + H+ | cytosol | - | k141_24_69 | -
DHQS_2: 3-dehydroquinate synthase | 2-Dehydro-3-deoxy-D-arabino-heptonate 7-phosphate -> 3-Dehydroquinate + Phosphate | cytosol | - | k141_68_255 | -
HCITS: Homocitrate synthase | Acetyl-CoA + 2-Oxoglutarate + H2O + 2 H+ -> CoA + 2 Hydroxybutane 1 2 4 tricarboxylate C7H7O7 | cytosol | - | k141_68_468 | -
HSK_2: Homoserine kinase | ATP + L-Homoserine -> ADP + O-Phospho-L-homoserine + H+ | cytosol | - | k141_68_92 | -
THRS_2: Threonine synthase | H2O + O-Phospho-L-homoserine -> Phosphate + L-Threonine | cytosol | - | k141_54_126 | -
IPMD_1: 3-isopropylmalate dehydrogenase | 3-Carboxy-2-hydroxy-4-methylpentanoate + NAD+ -> (2S)-2-isopropyl-3-oxosuccinate + H+ + NADH | cytosol | - | k141_68_469 | -
IPMD2: (2S)-2-isopropyl-3-oxosuccinate decarboxylation (spontaneous) | (2S)-2-isopropyl-3-oxosuccinate + H+ -> 4-Methyl-2-oxopentanoate + CO2 | cytosol | - | - | -
LDAPAT: LL-diaminopimelate aminotransferase | LL-2,6-Diaminoheptanedioate + 2-Oxoglutarate -> L-Glutamate + H2O + H+ + 2,3,4,5-Tetrahydrodipicolinate | cytosol | 2.6.1.83 | k141_68_85 | -
LHISO: L-Histidinol NAD oxidoreductase | L-Histidinol + NAD+ -> H+ + L-Histidinal + NADH | cytosol | - | k141_68_424 | -
LHIST: L-Histidinal NAD oxidoreductase | H2O + L-Histidinal + NAD+ -> 2 H+ + L-Histidine + NADH | cytosol | - | k141_68_424 | -
MHPGLUT2: 5-methyltetrahydropteroyltriglutamate methyltransferase | S-Adenosyl-L-homocysteine + H+ + 5 Methyltetrahydropteroyltri L glutamate C25H36N8O12 <-> S-Adenosyl-L-methionine + Tetrahydropteroyltri L glutamate C24H34N8O12 | cytosol | - | k141_28_53 | -
P5CR2: Pyrroline-5-carboxylate reductas (NAD) | 1-Pyrroline-5-carboxylate + 2 H+ + NADH -> NAD+ + L-Proline | cytosol | - | k141_50_49 | -
P5CR_1: Pyrroline-5-carboxylate reductas (NADP) | 1-Pyrroline-5-carboxylate + 2 H+ + NADPH -> NADP+ + L-Proline | cytosol | - | k141_50_49 | -
PRATPP_1: Phosphoribosyl-ATP pyrophosphatase | H2O + 1-(5-Phosphoribosyl)-ATP -> Diphosphate + 1-(5-Phosphoribosyl)-AMP + H+ | cytosol | - | k141_68_429 | -
PSCVT_1: 3-phosphoshikimate 1-carboxyvinyltransferase | Phosphoenolpyruvate + Shikimate 5-phosphate <-> 5-O-(1-Carboxyvinyl)-3-phosphoshikimate + Phosphate | cytosol | - | k141_68_260 | -
CHORS_1: Chorismate synthase | 5-O-(1-Carboxyvinyl)-3-phosphoshikimate -> Chorismate + Phosphate | cytosol | - | k141_68_256 | -
PTAILE: 2 oxobutanoyl coa phosphotransacetylation | 2-Methylbutanoyl-CoA + Phosphate -> 2 methylbutanoyl p + CoA | cytosol | - | k141_33_108 | -
ACKILE: 2 methylbutanoyl p acyl kinase | 2 methylbutanoyl p + ADP -> 2 methyl butanoic acid + ATP | cytosol | - | k141_50_54 | -
PTALEU: Isovaleryl coa phosphotransacetylation | Isovaleryl-CoA + Phosphate -> CoA + Isovaleryl phosphate | cytosol | - | k141_33_108 | -
ACKLEU: Isovaleryl p acyl kinase | ADP + Isovaleryl phosphate -> 3 methylbutanoic acid + ATP | cytosol | - | k141_50_54 | -
PTAVAL: Isobutyryl phosphotransacetylase | Isobutyryl-CoA + Phosphate -> CoA + Isobutyryl phosphate | cytosol | - | k141_33_108 | -
ACKVAL: Isobutyryl p acyl kinase | ADP + Isobutyryl phosphate -> 2 methylpropanoic acid + ATP | cytosol | - | k141_50_54 | -
2MPAt6: 2 methylpropanoic acid transport H symport | 2 methylpropanoic acid [cytosol] + H+ [cytosol] <-> 2 methylpropanoic acid [extracellular space] + H+ [extracellular space] | several | - | - | -
PUTA3 | L-Glutamate 5-semialdehyde + H2O + NAD+ -> L-Glutamate + 2 H+ + NADH | cytosol | 1.2.1.88, 1.5.1.12 | k141_68_388 | -
PHPYROX: Phenylpyruvate oxidation chemical | O2 + Phenylpyruvate -> Benzaldehyde + H+ + Oxalate | cytosol | - | - | -